Lactobacillus iners DSM 13335 (Tjmoutinho/Lactobacillus): Riboflavin metabolism
Organism: Lactobacillus iners DSM 13335
3 reactions and 2 genes.
The model file names no subsystems; reactions are grouped by the subsystem or pathway that their identifiers have in BiGG, VMH, KEGG or MetaCyc, so a group may be only a fragment of its pathway.

1. ATP:riboflavin 5'-phosphotransferase, EC 2.7.1.26
   ATP + Riboflavin <=> ADP + FMN + H+  (cytosol)
   Genes: 525328_._4_._peg_._306 and 525328_._4_._peg_._306

2. ATP:FMN adenylyltransferase, EC 2.7.7.2
   ATP + FMN => PPi + FAD  (cytosol)
   Genes: 525328_._4_._peg_._306 and 525328_._4_._peg_._306

3. 2,5-Diamino-6-hydroxy-4-(5-phosphoribosylamino)-pyrimidine 2-aminohydrolase, EC 3.5.4.26
   H2O + H+ + 2,5-Diamino-6-(5'-phosphoribosylamino)-4-pyrimidineone => NH3 + 5-Amino-6--5-phosphoribosylaminouracil  (cytosol)
   Genes: 525328_._4_._peg_._469

Genes: 525328_._4_._peg_._306, 525328_._4_._peg_._469